Lysine biosynthesis in Weissella thailandensis
Subsystem of 1631871.0 (lanl/friendlyNets), a genome-scale metabolic model of Weissella thailandensis. It holds 13 reactions and 7 genes.
The model file names no subsystems; reactions are grouped by the subsystem or pathway that their identifiers have in BiGG, VMH, KEGG or MetaCyc, so a group may be only a fragment of its pathway.

1. N-Succinyl-LL-2,6-diaminoheptanedioate amidohydrolase (rxn01973_c0), EC 3.5.1.18
   N-Succinyl-L-2,6-diaminopimelate + H2O ⇌ Succinate + LL-2,6-Diaminopimelate  (cytosol)
   Genes: WP_075269639.1

2. N6-Acetyl-LL-2,6-diaminoheptanedioate amidohydrolase (rxn01972_c0), EC 3.5.1.47
   N-acetyl-LL-2,6-diaminopimelate + H2O ⇌ LL-2,6-Diaminopimelate + Acetate  (cytosol)
   Genes: WP_075269338.1

3. LL-2,6-Diaminoheptanedioate 2-epimerase (rxn01974_c0), EC 5.1.1.7
   LL-2,6-Diaminopimelate → meso-2,6-Diaminopimelate  (cytosol)

4. meso-2,6-diaminoheptanedioate carboxy-lyase (L-lysine-forming) (rxn00313_c0), EC 4.1.1.20
   meso-2,6-Diaminopimelate + H+ → CO2 + L-Lysine  (cytosol)
   Genes: WP_075269336.1

5. UDP-N-acetylmuramoyl-L-alanyl-D-glutamate:(L)-meso-2,6-diaminoheptanedioate gamma-ligase (ADP-forming) (rxn02011_c0), EC 6.3.2.13
   ATP + meso-2,6-Diaminopimelate + UDP-N-acetylmuramoyl-L-alanyl-D-glutamate → ADP + Phosphate + H+ + UDP-N-acetylmuramoyl-L-alanyl-D-gamma-glutamyl-meso-2-6-diaminopimelate  (cytosol)

6. UDP-N-acetylmuramoyl-L-alanyl-D-glutamyl-meso-2,6-diaminoheptanedioate:D-alanyl-D-alanine ligase(ADP-forming) (rxn03164_c0), EC 6.3.2.10, 6.3.2.15
   UDP-N-acetylmuramoyl-L-alanyl-D-gamma-glutamyl-meso-2-6-diaminopimelate + ATP + Ala-Ala → ADP + Phosphate + H+ + UDP-N-acetylmuramoyl-L-alanyl-D-glutamyl-6-carboxy-L-lysyl-D-alanyl- D-alanine  (cytosol)
   Genes: WP_075269069.1

7. L-aspartate-4-semialdehyde hydro-lyase [adding pyruvate and cyclizing; (2S,4S)-4-hydroxy-2,3,4,5-tetrahydrodipicolinate-forming] (rxn40037_c0), EC 4.3.3.7
   Pyruvate + L-Aspartate4-semialdehyde ⇌ (2S,4S)-4-Hydroxy-2,3,4,5-tetrahydrodipicolinate + H2O + H+  (cytosol)
   Genes: WP_075269339.1

8. 2,3,4,5-tetrahydrodipicolinate:NADP+ 4-oxidoreductase (rxn39452_c0)
   H2O + NADP + tetrahydrodipicolinate ⇌ NADPH + H+ + (2S,4S)-4-Hydroxy-2,3,4,5-tetrahydrodipicolinate  (cytosol)
   Genes: WP_075269340.1

9. 2,3,4,5-tetrahydrodipicolinate:NAD+ 4-oxidoreductase (rxn39451_c0), EC 1.17.1.8
   H2O + NAD + tetrahydrodipicolinate ⇌ NADH + H+ + (2S,4S)-4-Hydroxy-2,3,4,5-tetrahydrodipicolinate  (cytosol)
   Genes: WP_075269340.1

10. rxn03012 (rxn03012_c0), EC 3.5.99.-
   L-2-Amino-6-oxopimelate → H2O + H+ + tetrahydrodipicolinate  (cytosol)

11. Acetyl-CoA:L-2,3,4,5-tetrahydrodipicolinate N2-acetyltransferase (rxn03030_c0), EC 2.3.1.89
   tetrahydrodipicolinate + H2O + Acetyl-CoA → L-2-Acetamido-6-oxopimelate + CoA  (cytosol)
   Genes: WP_075269337.1

12. Acetyl-L,L-diaminopimelate aminotransferase (rxn03086_c0), EC 2.6.1.-
   L-Glutamate + L-2-Acetamido-6-oxopimelate → 2-Oxoglutarate + N-acetyl-LL-2,6-diaminopimelate  (cytosol)

13. 2,3,4,5-Tetrahydrodipicolinate:NADP+ oxidoreductase (rxn02929_c0), EC 1.3.1.26
   NADP + tetrahydrodipicolinate ⇌ NADPH + H+ + Dihydrodipicolinate  (cytosol)
   Genes: WP_075269340.1